Path2Models BMID000000142554: Glutathione metabolism
Organism: Chroococcidiopsis thermalis PCC 7203
15 reactions and 18 genes.
The model assigns no subsystems; reactions are grouped by the KEGG pathway of their KEGG reaction, so a group may be only a fragment of its pathway. Arrows are two-way because the pipeline did not curate directions.

reaction | equation | compartment | EC | gene rule | PMID
MNXR2793_i: 6-phospho-D-gluconate:NADP+ 2-oxidoreductase (decarboxylating) | CO(2) + D-ribulose 5-phosphate(2-) + NADPH <-> 6-phosphonatooxy-D-gluconate + NADP(+) | intracellular | 1.1.1.-, 1.1.1.44 | Chro_0350 | -
MNXR2456_i: D-glucose-6-phosphate:NADP+ 1-oxidoreductase | H(+) + 6-O-phosphono-D-glucono-1,5-lactone + NADPH <-> NADP(+) + beta-D-glucose 6-phosphate(2-) | intracellular | 1.1.1.49 | Chro_0755 | -
MNXR31729_i: Isocitrate:NADP+ oxidoreductase (decarboxylating) | CO(2) + 2-oxoglutarate + NADPH <-> NADP(+) + isocitrate(3-) | intracellular | 1.1.1.42 | Chro_5109 | -
MNXR2826_i: glutathione:NADP+ oxidoreductase | H(+) + glutathione disulfide(2-) + NADPH <-> NADP(+) + 2 glutathione | intracellular | 1.6.4.2, 1.8.1.7 | Chro_2017 | -
MNXR2832_i: gamma-L-glutamyl-L-cysteine:glycine ligase (ADP-forming) | H(+) + glutathione + ADP + phosphate <-> glycine + ATP + L-gamma-glutamyl-L-cysteinate(1-) | intracellular | 6.3.2.3 | Chro_1729 | -
MNXR15854_i: R04951 | H2O + R-S-Cysteinylglycine <-> S-alkyl-L-cysteine + glycine | intracellular | 3.4.11.1, 3.4.11.2, 3.4.11.23, 3.4.13.- | Chro_0458 or Chro_4903 | -
MNXR718_i: L-cysteinylglycine dipeptidase | H2O + L-cysteinylglycine <-> glycine + L-cysteine zwitterion | intracellular | 3.4.11.1, 3.4.11.2, 3.4.11.23, 3.4.13.-, 3.4.13.18, 3.4.13.3 | Chro_0458 or Chro_4903 | -
MNXR31648_i: glutathione gamma-glutamylaminopeptidase | H2O + glutathione <-> L-cysteinylglycine + L-glutamate | intracellular | 2.3.2.2, 3.4.11.4, 3.4.19.13 | Chro_2891 or Chro_5193 or Chro_5388 | -
MNXR54737_i: glutathione:L-amino-acid 5-glutamyltransferase | H(+) + an L-amino acid + glutathione <-> 5-L-glutamyl amino acid + L-cysteinylglycine | intracellular | 2.3.2.2 | Chro_2891 or Chro_5193 or Chro_5388 | -
MNXR48635_i: (5-Glutamyl)-peptide:amino-acid 5-glutamyltransferase | H2O + R-S-Glutathione <-> H(+) + R-S-Cysteinylglycine + L-glutamate | intracellular | 2.3.2.2 | Chro_2891 or Chro_5193 or Chro_5388 | -
MNXR33124_i: 5-oxo-L-proline amidohydrolase (ATP-hydrolysing) | 2 H2O + ATP + 5-oxo-L-prolinate <-> H(+) + ADP + L-glutamate + phosphate | intracellular | 3.5.2.9 | Chro_5018 | -
MNXR51629_i: RX:glutathione R-transferase | hexyl group + R-S-Glutathione <-> glutathione + RX | intracellular | 2.5.1.18 | Chro_0112 or Chro_0948 or Chro_2054 or Chro_4001 or Chro_4110 or Chro_4453 | -
MNXR4895_i: S-adenosylmethioninamine:spermidine 3-aminopropyltransferase | H(+) + 5'-S-methyl-5'-thioadenosine + spermine(4+) <-> spermidine(3+) + S-adenosylmethioninaminium | intracellular | 2.5.1.16, 2.5.1.22 | Chro_4349 | -
MNXR4892_i: S-adenosylmethioninamine:putrescine 3-aminopropyltransferase | H(+) + spermidine(3+) + 5'-S-methyl-5'-thioadenosine <-> putrescine + S-adenosylmethioninaminium | intracellular | 2.5.1.16 | Chro_4349 | -
MNXR60752_i: S-adenosylmethioninamine:cadaverine 3-aminopropyltransferase | H(+) + 5'-S-methyl-5'-thioadenosine + aminopropylcadaverine <-> S-adenosylmethioninaminium + cadaverine | intracellular | 2.5.1.16 | Chro_4349 | -